PWY-8425 in an organism or community that the file does not name
Subsystem of filtered-Reactions.tbl (DriesClose/Validation-PaRMMoSaHN), a genome-scale metabolic model of an organism or community that the file does not name. It holds 11 reactions and 3 genes.

1. Acetyl-CoA:acetyl-CoA C-acetyltransferase (rxn00178_c0), EC 2.3.1.16, 2.3.1.9
   2 Acetyl-CoA <=> CoA + Acetoacetyl-CoA  (cytosol)
   Genes: MAHDIM_08525 or MAHDIM_10125

2. (R)-3-Hydroxybutanoyl-CoA:NADP+ oxidoreductase (rxn01453_c0), EC 1.1.1.36
   H+ + NADPH + Acetoacetyl-CoA => NADP + (R)-3-Hydroxybutanoyl-CoA  (cytosol)
   Genes: MAHDIM_04620

3. (S)-3-Hydroxybutanoyl-CoA:NADP+ oxidoreductase (rxn03861_c0), EC 1.1.1.36
   2 H+ + NADPH + Acetoacetyl-CoA => NADP + 3-Hydroxybutanoyl-CoA  (cytosol)
   Genes: MAHDIM_04620

4. 3_Hydroxybutyryl_CoA_reductase (rxn11381_c0), EC 1.1.1.36
   NAD + M_3_Hydroxybutyryl_CoA <=> 2 H+ + NADH + Acetoacetyl-CoA  (cytosol)
   Genes: MAHDIM_04620

5. butanoyl-CoA:acetyl-CoA C-butanoyltransferase (rxn00874_c0), EC 2.3.1.9, 2.3.1.16
   Acetyl-CoA + Butyryl-CoA <=> CoA + 3-Oxohexanoyl-CoA  (cytosol)
   Genes: MAHDIM_08525 or MAHDIM_10125

6. (3R)-3-Hydroxyacyl-CoA:NADP+ oxidoreductase (rxn12770_c0), EC 1.1.1.36
   H+ + NADPH + 3-Oxohexanoyl-CoA <=> NADP + (R)-Hydroxyhexanoyl-CoA  (cytosol)
   Genes: MAHDIM_04620

7. (3R)-3-Hydroxyacyl-CoA:NADP+ oxidoreductase (rxn06038_c0), EC 1.1.1.36
   NADP + (R)-3-Hydroxyacyl-CoA <=> H+ + NADPH + 3-Oxoacyl-CoA  (cytosol)
   Genes: MAHDIM_04620

8. (3R)-3-Hydroxyacyl-CoA:NADP+ oxidoreductase (rxn12767_c0), EC 1.1.1.36
   H+ + NADPH + 3-Oxodecanoyl-CoA <=> NADP + (R)-Hydroxydecanoyl-CoA  (cytosol)
   Genes: MAHDIM_04620

9. (R)-Hydroxyacyl-CoA:NADP oxidoreductase (rxn12768_c0), EC 1.1.1.36
   H+ + NADPH + 3-Oxododecanoyl-CoA <=> NADP + (R)-3-Hydroxydodecanoyl-CoA  (cytosol)
   Genes: MAHDIM_04620

10. (3R)-3-Hydroxyacyl-CoA:NADP+ oxidoreductase (rxn12769_c0), EC 1.1.1.36
   H+ + NADPH + 3-Oxotetradecanoyl-CoA <=> NADP + (R)-3-hydroxytetradecanoyl-coa  (cytosol)
   Genes: MAHDIM_04620

11. (3R)-3-Hydroxyacyl-CoA:NADP+ oxidoreductase (rxn12771_c0), EC 1.1.1.36
   H+ + NADPH + 3-Oxooctanoyl-CoA <=> NADP + (R)-Hydroxyoctanoyl-CoA  (cytosol)
   Genes: MAHDIM_04620